# Metabolic pathways - Streptomyces sp. CFMR 7 (part 9 of 9)
KEGG pathway scz01100
Organism: Streptomyces sp. CFMR 7 (Prokaryotes > Bacteria > Actinomycetota > Streptomyces)
Derived from the reference map by orthology, which does not show that the pathway is active here.

[Further reactions]
* Ethanol <=> Acetaldehyde. Ethanol + NAD+ <=> Acetaldehyde + NADH + H+ (R00754, EC 1.1.1.1). Catalysed by S-(hydroxymethyl)glutathione dehydrogenase / alcohol dehydrogenase: ABE83_26480, ABE83_29510; alcohol dehydrogenase, propanol-preferring: ABE83_33115.
* Dolichyl phosphate D-mannose <=> GDP-mannose + Dolichyl phosphate. GDP-mannose + Dolichyl phosphate <=> GDP + Dolichyl phosphate D-mannose (R01009, EC 2.4.1.83). Catalysed by dolichol-phosphate mannosyltransferase: ABE83_30895.
* D-Ribose <=> D-Ribose 5-phosphate. ATP + D-Ribose <=> ADP + D-Ribose 5-phosphate (R01051, EC 2.7.1.15). Catalysed by ribokinase: ABE83_04360, ABE83_27840, ABE83_33145.
* Butanal <=> Butanoyl-CoA. Butanal + CoA + NAD+ <=> Butanoyl-CoA + NADH + H+ (R01172, EC 1.2.1.10). Catalysed by acetaldehyde dehydrogenase: ABE83_02015.
* O-Acetyl-L-homoserine <=> L-Homocysteine. O-Acetyl-L-homoserine + Hydrogen sulfide <=> L-Homocysteine + Acetate (R01287, EC 2.5.1.49). Catalysed by O-acetylhomoserine (thiol)-lyase: ABE83_33085.
* 5-Methylcytosine <=> Thymine. 5-Methylcytosine + H2O <=> Thymine + Ammonia (R01411, EC 3.5.4.1). Catalysed by cytosine/creatinine deaminase: ABE83_14095.
* D-Xylose <=> D-Xylulose (R01432, EC 5.3.1.5). Catalysed by xylose isomerase: ABE83_04185.
* Cob(I)alamin <=> Cobamide coenzyme. ATP + Cob(I)alamin <=> Triphosphate + Cobamide coenzyme (R01492, EC 2.5.1.17). Catalysed by cob(I)alamin adenosyltransferase: ABE83_10665; cob(I)alamin adenosyltransferase: ABE83_28695.
* Deoxycytidine <=> dCMP. dCMP + H2O <=> Deoxycytidine + Orthophosphate (R01664, EC 3.1.3.5). Catalysed by 5'-nucleotidase: ABE83_16580; 5'-nucleotidase: ABE83_23800.
* Pyridoxal <=> Pyridoxine. Pyridoxine + NADP+ <=> Pyridoxal + NADPH + H+ (R01708, EC 1.1.1.65). Catalysed by pyridoxine 4-dehydrogenase: ABE83_07400, ABE83_19045.
* Pyridoxal <=> Pyridoxamine. Pyridoxamine + H2O + Oxygen <=> Pyridoxal + Ammonia + Hydrogen peroxide (R01710, EC 1.4.3.5). Catalysed by pyridoxamine 5'-phosphate oxidase: ABE83_14605, ABE83_14940.
* Pyridoxal <=> Pyridoxine. Pyridoxine + Oxygen <=> Pyridoxal + Hydrogen peroxide (R01711, EC 1.4.3.5). Catalysed by pyridoxamine 5'-phosphate oxidase: ABE83_14605, ABE83_14940.
* (R)-S-Lactoylglutathione <=> (R)-Lactate. (R)-S-Lactoylglutathione + H2O <=> Glutathione + (R)-Lactate (R01736, EC 3.1.2.6). Catalysed by hydroxyacylglutathione hydrolase: ABE83_30545.
* O-Acetyl-L-homoserine <=> L-Homoserine. Acetyl-CoA + L-Homoserine <=> CoA + O-Acetyl-L-homoserine (R01776, EC 2.3.1.31). Catalysed by homoserine O-acetyltransferase/O-succinyltransferase: ABE83_33080.
* O-Acetyl-L-homoserine <=> L-Homocysteine. O-Acetyl-L-homoserine + Thiosulfate + Thioredoxin + H+ <=> L-Homocysteine + Sulfite + Thioredoxin disulfide + Acetate (R02026). Catalysed by cystathionine gamma-synthase: ABE83_12665; O-acetylhomoserine (thiol)-lyase: ABE83_33085.
* Imidazole-4-acetaldehyde <=> Imidazole-4-acetate. Imidazole-4-acetaldehyde + NAD+ + H2O <=> Imidazole-4-acetate + NADH + H+ (R04065, EC 1.2.1.3). Catalysed by aldehyde dehydrogenase (NAD+): ABE83_12820, ABE83_20350, ABE83_20545, ABE83_24895, ABE83_26285, ABE83_29505, ABE83_30755.
* N-Methylhistamine <=> Methylimidazole acetaldehyde. N-Methylhistamine + H2O + Oxygen <=> Methylimidazole acetaldehyde + Ammonia + Hydrogen peroxide (R04674, EC 1.4.3.4). Catalysed by monoamine oxidase: ABE83_24890.
* Mannitol <=> D-Mannitol 1-phosphate. D-Mannitol 1-phosphate + H2O <=> Mannitol + Orthophosphate (R02167, EC 3.1.3.22). Catalysed by mannitol-1-/sugar-/sorbitol-6-phosphatase: ABE83_10135, ABE83_14860, ABE83_26215.
* Nicotinamide-beta-riboside <=> Nicotinamide. Nicotinamide-beta-riboside + Orthophosphate <=> Nicotinamide + alpha-D-Ribose 1-phosphate (R02294, EC 2.4.2.1). Catalysed by purine-nucleoside phosphorylase: ABE83_12800.
* Nicotinamide-beta-riboside <=> Nicotinamide D-ribonucleotide. Nicotinamide D-ribonucleotide + H2O <=> Nicotinamide-beta-riboside + Orthophosphate (R02323, EC 3.1.3.5). Catalysed by 5'-nucleotidase: ABE83_16580; 5'-nucleotidase: ABE83_23800.
* Nicotinamide D-ribonucleotide <=> NAD+. NAD+ + H2O <=> AMP + Nicotinamide D-ribonucleotide (R00103, EC 3.6.1.22). Catalysed by NAD+ diphosphatase: ABE83_11545.
* Nicotinamide D-ribonucleotide <=> NAD+. ATP + Nicotinamide D-ribonucleotide <=> Diphosphate + NAD+ (R00137, EC 2.7.7.1, 2.7.7.18). Catalysed by nicotinate-nucleotide adenylyltransferase: ABE83_25240; HTH-type transcriptional regulator, transcriptional repressor of NAD biosynthesis genes: ABE83_29185.
* Nicotinamide D-ribonucleotide <=> Nicotinate D-ribonucleotide. Nicotinamide D-ribonucleotide + H2O <=> Nicotinate D-ribonucleotide + Ammonia (R02322, EC 3.5.1.42). Catalysed by nicotinamide-nucleotide amidase: ABE83_08710.
* Nicotinamide-beta-riboside <=> Nicotinamide D-ribonucleotide. ATP + Nicotinamide-beta-riboside <=> ADP + Nicotinamide D-ribonucleotide (R02324, EC 2.7.1.22). Catalysed by HTH-type transcriptional regulator, transcriptional repressor of NAD biosynthesis genes: ABE83_29185.
* Deoxycytidine <=> Deoxyuridine. Deoxycytidine + H2O <=> Deoxyuridine + Ammonia (R02485, EC 3.5.4.5). Catalysed by cytidine deaminase: ABE83_12945.
* Deoxyuridine <=> dUMP. ATP + Deoxyuridine <=> ADP + dUMP (R02099, EC 2.7.1.21). Catalysed by thymidine kinase: ABE83_08225.
* Deoxyuridine <=> dUMP. dUMP + H2O <=> Deoxyuridine + Orthophosphate (R02102, EC 3.1.3.5). Catalysed by 5'-nucleotidase: ABE83_16580; 5'-nucleotidase: ABE83_23800.
* Deoxyuridine <=> Uracil. Deoxyuridine + Orthophosphate <=> Uracil + 2-Deoxy-D-ribose 1-phosphate (R02484, EC 2.4.2.4, 2.4.2.1). Catalysed by thymidine phosphorylase: ABE83_12940; purine-nucleoside phosphorylase: ABE83_12800.
* (R)-S-Lactoylglutathione <=> Methylglyoxal. (R)-S-Lactoylglutathione <=> Glutathione + Methylglyoxal (R02530, EC 4.4.1.5). Catalysed by lactoylglutathione lyase: ABE83_14700.
* beta-D-Fructose 6-phosphate <=> alpha-D-Glucose 6-phosphate. alpha-D-Glucose 6-phosphate <=> beta-D-Fructose 6-phosphate (R02740, EC 5.3.1.9). Catalysed by glucose-6-phosphate isomerase: ABE83_28355.
* 2-Deoxy-D-ribose 1-phosphate <=> 2-Deoxy-D-ribose 5-phosphate (R02749, EC 5.4.2.7). Catalysed by phosphopentomutase: ABE83_33185.
* 2-Deoxy-D-ribose 5-phosphate <=> D-Glyceraldehyde 3-phosphate. 2-Deoxy-D-ribose 5-phosphate <=> D-Glyceraldehyde 3-phosphate + Acetaldehyde (R01066, EC 4.1.2.4). Catalysed by deoxyribose-phosphate aldolase: ABE83_12815, ABE83_33170.
* 2-Deoxy-D-ribose 5-phosphate <=> Deoxyribose. 2-Deoxy-D-ribose 5-phosphate + ADP <=> Deoxyribose + ATP (R02750, EC 2.7.1.15). Catalysed by ribokinase: ABE83_04360, ABE83_27840, ABE83_33145.
* 3-Oxoacyl-[acyl-carrier protein] <=> (3R)-3-Hydroxyacyl-[acyl-carrier protein]. (3R)-3-Hydroxyacyl-[acyl-carrier protein] + NADP+ <=> 3-Oxoacyl-[acyl-carrier protein] + NADPH + H+ (R02767, EC 1.1.1.100). Catalysed by 3-oxoacyl-[acyl-carrier protein] reductase: ABE83_02135, ABE83_04900, ABE83_05435, ABE83_08685, ABE83_15365, ABE83_19400, fabG, ABE83_27910, ABE83_28795, ABE83_28885, ABE83_31295, ABE83_34440.
* UDP-N-acetylmuramoyl-L-alanine <=> UDP-N-acetylmuramoyl-L-alanyl-D-glutamate. ATP + UDP-N-acetylmuramoyl-L-alanine + D-Glutamate <=> ADP + Orthophosphate + UDP-N-acetylmuramoyl-L-alanyl-D-glutamate (R02783, EC 6.3.2.9). Catalysed by UDP-N-acetylmuramoylalanine--D-glutamate ligase: murD (ABE83_27560).
* UDP-N-acetylmuramoyl-L-alanyl-gamma-D-glutamyl-L-lysine <=> UDPMurNAc(oyl-L-Ala-D-gamma-Glu-L-Lys-D-Ala-D-Ala). ATP + UDP-N-acetylmuramoyl-L-alanyl-gamma-D-glutamyl-L-lysine + D-Alanyl-D-alanine <=> ADP + Orthophosphate + UDPMurNAc(oyl-L-Ala-D-gamma-Glu-L-Lys-D-Ala-D-Ala) (R04573, EC 6.3.2.10). Catalysed by UDP-N-acetylmuramoyl-tripeptide--D-alanyl-D-alanine ligase: ABE83_27550.
* UDPMurNAc(oyl-L-Ala-D-gamma-Glu-L-Lys-D-Ala-D-Ala) <=> MurAc(oyl-L-Ala-D-gamma-Glu-L-Lys-D-Ala-D-Ala)-diphospho-undecaprenol. UDPMurNAc(oyl-L-Ala-D-gamma-Glu-L-Lys-D-Ala-D-Ala) + di-trans,poly-cis-Undecaprenyl phosphate <=> UMP + MurAc(oyl-L-Ala-D-gamma-Glu-L-Lys-D-Ala-D-Ala)-diphospho-undecaprenol (R05629, EC 2.7.8.13). Catalysed by phospho-N-acetylmuramoyl-pentapeptide-transferase: ABE83_27555.
* MurAc(oyl-L-Ala-D-gamma-Glu-L-Lys-D-Ala-D-Ala)-diphospho-undecaprenol <=> Undecaprenyl-diphospho-N-acetylmuramoyl-(N-acetylglucosamine)-L-alanyl-gamma-D-glutamyl-L-lysyl-D-alanyl-D-alanine. MurAc(oyl-L-Ala-D-gamma-Glu-L-Lys-D-Ala-D-Ala)-diphospho-undecaprenol + UDP-N-acetyl-alpha-D-glucosamine <=> Undecaprenyl-diphospho-N-acetylmuramoyl-(N-acetylglucosamine)-L-alanyl-gamma-D-glutamyl-L-lysyl-D-alanyl-D-alanine + UDP (R05662, EC 2.4.1.227). Catalysed by UDP-N-acetylglucosamine--N-acetylmuramyl-(pentapeptide) pyrophosphoryl-undecaprenol N-acetylglucosamine transferase: ABE83_13100, ABE83_27570.
* Undecaprenyl-diphospho-N-acetylmuramoyl-(N-acetylglucosamine)-L-alanyl-gamma-D-glutamyl-L-lysyl-D-alanyl-D-alanine <=> Undecaprenyl-diphospho-N-acetylmuramoyl-(N-acetylglucosamine)-L-alanyl-D-isoglutaminyl-L-lysyl-D-alanyl-D-alanine. ATP + Undecaprenyl-diphospho-N-acetylmuramoyl-(N-acetylglucosamine)-L-alanyl-gamma-D-glutamyl-L-lysyl-D-alanyl-D-alanine + Ammonia <=> ADP + Orthophosphate + Undecaprenyl-diphospho-N-acetylmuramoyl-(N-acetylglucosamine)-L-alanyl-D-isoglutaminyl-L-lysyl-D-alanyl-D-alanine (R05030, EC 6.3.5.13). Catalysed by lipid II isoglutaminyl synthase (glutamine-hydrolysing): ABE83_31690; lipid II isoglutaminyl synthase (glutamine-hydrolysing): ABE83_31695.
* XTP <=> Xanthosine 5'-phosphate. XTP + H2O <=> Xanthosine 5'-phosphate + Diphosphate (R02720, EC 3.6.1.66). Catalysed by XTP/dITP diphosphohydrolase: ABE83_23505.
* 5-Hydroxyindoleacetaldehyde <=> Serotonin. Serotonin + H2O + Oxygen <=> 5-Hydroxyindoleacetaldehyde + Ammonia + Hydrogen peroxide (R02908, EC 1.4.3.4). Catalysed by monoamine oxidase: ABE83_24890.
* Pantetheine <=> Pantetheine 4'-phosphate. ATP + Pantetheine <=> ADP + Pantetheine 4'-phosphate (R02971, EC 2.7.1.33). Catalysed by type I pantothenate kinase: ABE83_13670; type III pantothenate kinase: ABE83_20745.
* UDP-N-acetylmuramoyl-L-alanine <=> UDP-N-acetylmuramate. ATP + UDP-N-acetylmuramate + L-Alanine <=> ADP + Orthophosphate + UDP-N-acetylmuramoyl-L-alanine (R03193, EC 6.3.2.8). Catalysed by UDP-N-acetylmuramate--alanine ligase: ABE83_06275.
* O-Acetyl-L-homoserine <=> L-Cystathionine. O-Acetyl-L-homoserine + L-Cysteine <=> L-Cystathionine + Acetate (R03217, EC 2.5.1.48). Catalysed by cystathionine gamma-synthase: ABE83_12665.
* 4-Trimethylammoniobutanal <=> 4-Trimethylammoniobutanoate. 4-Trimethylammoniobutanal + NAD+ + H2O <=> 4-Trimethylammoniobutanoate + NADH + H+ (R03283, EC 1.2.1.3). Catalysed by aldehyde dehydrogenase (NAD+): ABE83_12820, ABE83_20350, ABE83_20545, ABE83_24895, ABE83_26285, ABE83_29505, ABE83_30755.
* 2-Carboxy-2,5-dihydro-5-oxofuran-2-acetate <=> 2-Oxo-2,3-dihydrofuran-5-acetate. 2-Carboxy-2,5-dihydro-5-oxofuran-2-acetate <=> 2-Oxo-2,3-dihydrofuran-5-acetate + CO2 (R03470, EC 4.1.1.44). Catalysed by 3-oxoadipate enol-lactonase / 4-carboxymuconolactone decarboxylase: ABE83_05320.
* 2',3'-Cyclic AMP <=> 3'-AMP. 2',3'-Cyclic AMP + H2O <=> 3'-AMP (R03537, EC 3.1.4.16). Catalysed by 2',3'-cyclic-nucleotide 2'-phosphodiesterase / 3'-nucleotidase: ABE83_28040.
* 3'-AMP <=> Adenosine. 3'-AMP + H2O <=> Adenosine + Orthophosphate (R01562, EC 3.1.3.6). Catalysed by 2',3'-cyclic-nucleotide 2'-phosphodiesterase / 3'-nucleotidase: ABE83_28040.
* 2',3'-Cyclic UMP <=> 3'-UMP. 2',3'-Cyclic UMP + H2O <=> 3'-UMP (R03538, EC 3.1.4.16). Catalysed by 2',3'-cyclic-nucleotide 2'-phosphodiesterase / 3'-nucleotidase: ABE83_28040.
* 3'-UMP <=> Uridine. 3'-UMP + H2O <=> Uridine + Orthophosphate (R01877, EC 3.1.3.6). Catalysed by 2',3'-cyclic-nucleotide 2'-phosphodiesterase / 3'-nucleotidase: ABE83_28040.
* Carbamate <=> Carbamoyl phosphate. ATP + Carbamate <=> ADP + Carbamoyl phosphate (R01395, EC 6.3.5.5). Catalysed by carbamoyl-phosphate synthase large subunit: carB; carbamoyl-phosphate synthase small subunit: ABE83_06935, ABE83_30670.
* D-Allose 6-phosphate <=> D-Allulose 6-phosphate (R09030, EC 5.3.1.6). Catalysed by ribose 5-phosphate isomerase B: ABE83_02060, ABE83_24985.
* L-Selenocysteine <=> L-Alanine + Hydrogen selenide. L-Selenocysteine + Reduced acceptor <=> Hydrogen selenide + L-Alanine + Acceptor (R03599, EC 4.4.1.16). Catalysed by cysteine desulfurase / selenocysteine lyase: ABE83_28455.
* 5,6-Dihydroxyindole <=> Indole-5,6-quinone. 2 5,6-Dihydroxyindole + Oxygen <=> 2 Indole-5,6-quinone + 2 H2O (R04884, EC 1.14.18.1). Catalysed by tyrosinase: ABE83_01635, ABE83_33420.
* Aminoacetone <=> Methylglyoxal. Aminoacetone + H2O + Oxygen <=> Methylglyoxal + Ammonia + Hydrogen peroxide (R02529, EC 1.4.3.4). Catalysed by monoamine oxidase: ABE83_24890.
* Phylloquinone <=> Phylloquinol. Phylloquinone + NADH + H+ <=> Phylloquinol + NAD+ (R03816, EC 1.6.5.2). Catalysed by NAD(P)H dehydrogenase (quinone): ABE83_20570, ABE83_21420, ABE83_26400; NAD(P)H dehydrogenase (quinone): ABE83_11120, ABE83_14225, ABE83_25540.
* Glutaminyl-tRNA <=> L-Glutamyl-tRNA(Gln). Glutaminyl-tRNA + L-Glutamate + Orthophosphate + ADP <=> L-Glutamyl-tRNA(Gln) + L-Glutamine + ATP + H2O (R03905, EC 6.3.5.7). Catalysed by aspartyl-tRNA(Asn)/glutamyl-tRNA(Gln) amidotransferase subunit A: ABE83_09895; aspartyl-tRNA(Asn)/glutamyl-tRNA(Gln) amidotransferase subunit B: ABE83_09885; aspartyl-tRNA(Asn)/glutamyl-tRNA(Gln) amidotransferase subunit C: ABE83_09900.
* 2',3'-Cyclic CMP <=> 3'-CMP. 2',3'-Cyclic CMP + H2O <=> 3'-CMP (R03929, EC 3.1.4.16). Catalysed by 2',3'-cyclic-nucleotide 2'-phosphodiesterase / 3'-nucleotidase: ABE83_28040.
* 3'-CMP <=> Cytidine. 3'-CMP + H2O <=> Cytidine + Orthophosphate (R02370, EC 3.1.3.6). Catalysed by 2',3'-cyclic-nucleotide 2'-phosphodiesterase / 3'-nucleotidase: ABE83_28040.
* 2-Hydroxyglutarate <=> 2-Hydroxyglutaryl-CoA. Acetyl-CoA + 2-Hydroxyglutarate <=> Acetate + 2-Hydroxyglutaryl-CoA (R04000, EC 2.8.3.12). Catalysed by glutaconate CoA-transferase, subunit A: ABE83_05925; glutaconate CoA-transferase, subunit B: ABE83_05930.
* 3-Hydroxyisovaleryl-CoA <=> 3-Methylcrotonyl-CoA. 3-Hydroxyisovaleryl-CoA <=> 3-Methylcrotonyl-CoA + H2O (R04137, EC 4.2.1.17). Catalysed by enoyl-CoA hydratase: ABE83_05030, ABE83_10310; 3-hydroxyacyl-CoA dehydrogenase / enoyl-CoA hydratase / 3-hydroxybutyryl-CoA epimerase: ABE83_03825, ABE83_07220, ABE83_07960.
* Globoside <=> alpha-D-Galactosyl-(1->4)-beta-D-galactosyl-(1->4)-beta-D-glucosyl-(1<->1)-ceramide. alpha-D-Galactosyl-(1->4)-beta-D-galactosyl-(1->4)-beta-D-glucosyl-(1<->1)-ceramide + N-Acetyl-D-galactosamine <=> Globoside + H2O (R04184, EC 3.2.1.52). Catalysed by hexosaminidase: ABE83_05595, ABE83_13135, ABE83_23270.
* (2S,3S)-3-Hydroxy-2-methylbutanoyl-CoA <=> 2-Methylacetoacetyl-CoA. (2S,3S)-3-Hydroxy-2-methylbutanoyl-CoA + NAD+ <=> 2-Methylacetoacetyl-CoA + NADH + H+ (R04203, EC 1.1.1.35). Catalysed by 3-hydroxyacyl-CoA dehydrogenase / enoyl-CoA hydratase / 3-hydroxybutyryl-CoA epimerase: ABE83_03825, ABE83_07220, ABE83_07960.
* (2S,3S)-3-Hydroxy-2-methylbutanoyl-CoA <=> 2-Methylbut-2-enoyl-CoA. (2S,3S)-3-Hydroxy-2-methylbutanoyl-CoA <=> 2-Methylbut-2-enoyl-CoA + H2O (R04204, EC 4.2.1.17). Catalysed by enoyl-CoA hydratase: ABE83_05030, ABE83_10310; 3-hydroxyacyl-CoA dehydrogenase / enoyl-CoA hydratase / 3-hydroxybutyryl-CoA epimerase: ABE83_03825, ABE83_07220, ABE83_07960.
* 2-Methylbut-2-enoyl-CoA <=> (S)-2-Methylbutanoyl-CoA. (S)-2-Methylbutanoyl-CoA + Acceptor <=> 2-Methylbut-2-enoyl-CoA + Reduced acceptor (R03172, EC 1.3.8.5, 1.3.8.7). Catalysed by acyl-CoA dehydrogenase: ABE83_03390, ABE83_06695, ABE83_07930, ABE83_29590, ABE83_32135; short-chain 2-methylacyl-CoA dehydrogenase: ABE83_24135.
* 4-Hydroxyphenylethanol <=> 4-Hydroxyphenylacetaldehyde. 4-Hydroxyphenylethanol + NAD+ <=> 4-Hydroxyphenylacetaldehyde + NADH + H+ (R04304, EC 1.1.1.90). Catalysed by aryl-alcohol dehydrogenase: ABE83_00520, ABE83_07235.
* O-1-Alk-1-enyl-2-acyl-sn-glycero-3-phosphoethanolamine <=> 1-Alkenyl-2-acylglycerol. O-1-Alk-1-enyl-2-acyl-sn-glycero-3-phosphoethanolamine + H2O <=> 1-Alkenyl-2-acylglycerol + Ethanolamine phosphate (R07381, EC 3.1.4.3). Catalysed by phospholipase C: ABE83_03320, ABE83_09875.
* N-Acetyl-D-galactosaminyl-(N-acetylneuraminyl)-D-galactosyl-D-glucosylceramide <=> GM3. N-Acetyl-D-galactosaminyl-(N-acetylneuraminyl)-D-galactosyl-D-glucosylceramide + H2O <=> GM3 + N-Acetyl-D-galactosamine (R04586, EC 3.2.1.52). Catalysed by hexosaminidase: ABE83_05595, ABE83_13135, ABE83_23270.
* GM3 <=> Lactosylceramide. Lactosylceramide + N-Acetylneuraminate <=> GM3 + H2O (R03491, EC 3.2.1.18). Catalysed by sialidase-1: ABE83_13020.
* 3-(3-Hydroxyphenyl)propanoic acid <=> 3-(2,3-Dihydroxyphenyl)propanoate. 3-(3-Hydroxyphenyl)propanoic acid + Oxygen + NADH + H+ <=> 3-(2,3-Dihydroxyphenyl)propanoate + H2O + NAD+ (R06786, EC 1.14.13.127). Catalysed by 3-(3-hydroxy-phenyl)propionate hydroxylase: ABE83_08580.
* Phenylpropanoate <=> cis-3-(Carboxy-ethyl)-3,5-cyclo-hexadiene-1,2-diol. Phenylpropanoate + Oxygen + NADH + H+ <=> cis-3-(Carboxy-ethyl)-3,5-cyclo-hexadiene-1,2-diol + NAD+ (R06782, EC 1.14.12.19). Catalysed by 3-phenylpropionate/trans-cinnamate dioxygenase ferredoxin reductase component: ABE83_25825, ABE83_27445; 3-phenylpropionate/trans-cinnamate dioxygenase ferredoxin component: ABE83_28445.
* 5-Hydroxyindoleacetaldehyde <=> 5-Hydroxyindoleacetate. 5-Hydroxyindoleacetaldehyde + NAD+ + H2O <=> 5-Hydroxyindoleacetate + H+ + NADH (R04903, EC 1.2.1.3). Catalysed by aldehyde dehydrogenase (NAD+): ABE83_12820, ABE83_20350, ABE83_20545, ABE83_24895, ABE83_26285, ABE83_29505, ABE83_30755.
* 5-Hydroxykynurenamine <=> 4,6-Dihydroxyquinoline. 5-Hydroxykynurenamine + H2O + Oxygen <=> 4,6-Dihydroxyquinoline + Ammonia + Hydrogen peroxide + H2O (R04908, EC 1.4.3.4). Catalysed by monoamine oxidase: ABE83_24890.
* Se-Methyl-L-selenocysteine <=> Methaneselenol. Se-Methyl-L-selenocysteine + H2O <=> Pyruvate + Ammonia + Methaneselenol (R09366, EC 4.4.1.1). Catalysed by cystathionine gamma-lyase: ABE83_18050.
* L-Selenocysteine <=> L-Selenocystathionine. O-Phosphorylhomoserine + L-Selenocysteine <=> L-Selenocystathionine + Orthophosphate (R04944, EC 2.5.1.48). Catalysed by cystathionine gamma-synthase: ABE83_12665.
* L-Selenocystathionine <=> Selenohomocysteine. L-Selenocystathionine + H2O <=> Selenohomocysteine + Ammonia + Pyruvate (R04941, EC 4.4.1.13). Catalysed by cysteine-S-conjugate beta-lyase: ABE83_19640.
* Selenohomocysteine <=> L-Selenomethionine. Selenohomocysteine + 5-Methyltetrahydropteroyltri-L-glutamate <=> L-Selenomethionine + Tetrahydropteroyltri-L-glutamate (R09365, EC 2.1.1.13, 2.1.1.14). Catalysed by 5-methyltetrahydrofolate--homocysteine methyltransferase: ABE83_29775; 5-methyltetrahydropteroyltriglutamate--homocysteine methyltransferase: ABE83_04995.
* L-Selenomethionine <=> Methaneselenol. L-Selenomethionine + H2O <=> Methaneselenol + Ammonia + 2-Oxobutanoate (R04770, EC 4.4.1.1, 4.4.1.11). Catalysed by cystathionine gamma-lyase: ABE83_18050; methionine-gamma-lyase: ABE83_31485.
* L-Selenomethionine <=> Selenomethionyl-tRNA(Met). ATP + L-Selenomethionine + tRNA(Met) <=> AMP + Diphosphate + Selenomethionyl-tRNA(Met) (R04773, EC 6.1.1.10). Catalysed by methionyl-tRNA synthetase: ABE83_18700, ABE83_20060.
* L-Selenocysteine <=> L-Selenocystathionine. O-Succinyl-L-homoserine + L-Selenocysteine <=> L-Selenocystathionine + Succinate (R04946, EC 2.5.1.48). Catalysed by cystathionine gamma-synthase: ABE83_12665.
* GA2 <=> Lactosylceramide. GA2 + H2O <=> Lactosylceramide + N-Acetyl-D-galactosamine (R03492, EC 3.2.1.52). Catalysed by hexosaminidase: ABE83_05595, ABE83_13135, ABE83_23270.
* 2',3'-Cyclic GMP <=> Guanosine 3'-phosphate. 2',3'-Cyclic GMP + H2O <=> Guanosine 3'-phosphate (R05135, EC 3.1.4.16). Catalysed by 2',3'-cyclic-nucleotide 2'-phosphodiesterase / 3'-nucleotidase: ABE83_28040.
* Guanosine 3'-phosphate <=> Guanosine. Guanosine 3'-phosphate + H2O <=> Guanosine + Orthophosphate (R02148, EC 3.1.3.6). Catalysed by 2',3'-cyclic-nucleotide 2'-phosphodiesterase / 3'-nucleotidase: ABE83_28040.
* trans-3-Chloroacrylic acid <=> trans-3-Chloroallyl aldehyde. trans-3-Chloroallyl aldehyde + H2O <=> trans-3-Chloroacrylic acid + 2 H+ (R05237, EC 1.2.1.3). Catalysed by aldehyde dehydrogenase (NAD+): ABE83_12820, ABE83_20350, ABE83_20545, ABE83_24895, ABE83_26285, ABE83_29505, ABE83_30755.
* trans-3-Chloroallyl aldehyde <=> trans-3-Chloro-2-propene-1-ol. trans-3-Chloro-2-propene-1-ol + NAD+ <=> trans-3-Chloroallyl aldehyde + NADH + H+ (R05233, EC 1.1.1.1). Catalysed by S-(hydroxymethyl)glutathione dehydrogenase / alcohol dehydrogenase: ABE83_26480, ABE83_29510; alcohol dehydrogenase, propanol-preferring: ABE83_33115.
* cis-3-Chloroacrylic acid <=> cis-3-Chloroallyl aldehyde. cis-3-Chloroallyl aldehyde + H2O <=> cis-3-Chloroacrylic acid + 2 H+ (R05238, EC 1.2.1.3). Catalysed by aldehyde dehydrogenase (NAD+): ABE83_12820, ABE83_20350, ABE83_20545, ABE83_24895, ABE83_26285, ABE83_29505, ABE83_30755.
* cis-3-Chloroallyl aldehyde <=> cis-3-Chloro-2-propene-1-ol. cis-3-Chloro-2-propene-1-ol + NAD+ <=> cis-3-Chloroallyl aldehyde + NADH + H+ (R05234, EC 1.1.1.1). Catalysed by S-(hydroxymethyl)glutathione dehydrogenase / alcohol dehydrogenase: ABE83_26480, ABE83_29510; alcohol dehydrogenase, propanol-preferring: ABE83_33115.
* Chloroacetic acid <=> Chloroacetaldehyde. Chloroacetaldehyde + NAD+ + H2O <=> Chloroacetic acid + NADH + H+ (R05286, EC 1.2.1.3). Catalysed by aldehyde dehydrogenase (NAD+): ABE83_12820, ABE83_20350, ABE83_20545, ABE83_24895, ABE83_26285, ABE83_29505, ABE83_30755.
* Chloroacetic acid <=> Glycolate. Chloroacetic acid + H2O <=> Glycolate + Hydrochloric acid (R05287, EC 3.8.1.2). Catalysed by 2-haloacid dehalogenase: ABE83_06500.
* Adipate semialdehyde <=> Adipate. Adipate semialdehyde + NADP+ + H2O <=> Adipate + NADPH + H+ (R05099, EC 1.2.1.4). Catalysed by NADP-dependent aldehyde dehydrogenase: ABE83_05080, ABE83_28580.
* Cobalt-precorrin 3 <=> Cobalt-precorrin 4. Cobalt-precorrin 3 + S-Adenosyl-L-methionine <=> Cobalt-precorrin 4 + S-Adenosyl-L-homocysteine (R05809, EC 2.1.1.131). Catalysed by precorrin-2 C20-methyltransferase / precorrin-3B C17-methyltransferase: ABE83_17225.
* L-Allothreonine <=> Glycine. L-Allothreonine <=> Glycine + Acetaldehyde (R06171, EC 4.1.2.48). Catalysed by threonine aldolase: ABE83_32450.
* (R)-Lipoate <=> Lipoyl-AMP. ATP + (R)-Lipoate <=> Diphosphate + Lipoyl-AMP (R07770, EC 6.3.1.20). Catalysed by lipoate---protein ligase: ABE83_05040.
* 7,9,12-Decaketide intermediate 4 <=> 7,9,12-Decaketide intermediate 5. 7,9,12-Decaketide intermediate 4 + NADPH + H+ <=> 7,9,12-Decaketide intermediate 5 + NADP+ (R09264, EC 1.1.1.-). Catalysed by ketoreductase: ABE83_16230.
* 1D-chiro-Inositol <=> 1-Keto-D-chiro-inositol. 1D-chiro-Inositol + NAD+ <=> 1-Keto-D-chiro-inositol + NADH + H+ (R09951, EC 1.1.1.369). Catalysed by myo-inositol 2-dehydrogenase / D-chiro-inositol 1-dehydrogenase: ABE83_05355.
* Linamarin <=> Acetone cyanohydrin. Linamarin + H2O <=> Acetone cyanohydrin + beta-D-Glucose (R10040, EC 3.2.1.21). Catalysed by beta-glucosidase: ABE83_09700, ABE83_15265, ABE83_25965; beta-glucosidase: ABE83_02600, ABE83_06105, ABE83_09705, ABE83_15725, ABE83_23990.
* (S)-2-Aminobutanoate <=> 2-Oxobutanoate. (S)-2-Aminobutanoate + 2-Oxoglutarate <=> 2-Oxobutanoate + L-Glutamate (R10991, EC 2.6.1.42). Catalysed by branched-chain amino acid aminotransferase: ABE83_09755, ABE83_30370.
* (S)-2-Aminobutanoate <=> gamma-L-Glutamyl-L-2-aminobutyrate. ATP + L-Glutamate + (S)-2-Aminobutanoate <=> ADP + Orthophosphate + gamma-L-Glutamyl-L-2-aminobutyrate (R10993, EC 6.3.2.2). Catalysed by glutamate---cysteine ligase: ABE83_02225.
* (R)-Lipoate <=> Enzyme N6-(lipoyl)lysine. ATP + (R)-Lipoate + [Lipoyl-carrier protein]-L-lysine <=> Protein N6-(lipoyl)lysine + AMP + Diphosphate (R11143, EC 6.3.1.20). Catalysed by lipoate---protein ligase: ABE83_05040.
* (R)-Lipoate <=> Lipoylprotein. ATP + (R)-Lipoate + Glycine cleavage system H <=> Lipoylprotein + AMP + Diphosphate (R12433, EC 6.3.1.20). Catalysed by lipoate---protein ligase: ABE83_05040.
* Dihydrolipoate <=> Dihydrolipoyl-AMP. ATP + Dihydrolipoate <=> Dihydrolipoyl-AMP + Diphosphate (R12434). Catalysed by lipoate---protein ligase: ABE83_05040.
* Bilirubin <=> Biliverdin. Bilirubin + Oxidised coenzyme F420-(gamma-Glu)n <=> Biliverdin + Reduced coenzyme F420-(gamma-Glu)n (R12481, EC 1.3.98.-). Catalysed by F420H(2)-dependent biliverdin reductase: ABE83_19585.
* Daidzin <=> Daidzein. Daidzin + H2O <=> Daidzein + beta-D-Glucose (R13051, EC 3.2.1.21). Catalysed by beta-glucosidase: ABE83_09700, ABE83_15265, ABE83_25965; beta-glucosidase: ABE83_02600, ABE83_06105, ABE83_09705, ABE83_15725, ABE83_23990.
* Acyl-[acyl-carrier protein] + Malonyl-[acyl-carrier protein] <=> 3-Oxoacyl-[acyl-carrier protein] + CO2 + Acyl-carrier protein (R02768, EC 2.3.1.179). Catalysed by 3-oxoacyl-[acyl-carrier-protein] synthase II: ABE83_03200, ABE83_04880, ABE83_05750, ABE83_19430, ABE83_24345, ABE83_25985, ABE83_33030, ABE83_33045, ABE83_34450.

[Other genes on the map]
* ABE83_22255: stearoyl-CoA 9-desaturase [K00507; EC 1.14.19.1]
* ABE83_10730: ATP synthase F0F1 subunit A [K02108]
* ABE83_10720: ATP synthase F0F1 subunit B [K02109]
* ABE83_10725: ATP synthase subunit C [K02110]
* ABE83_10710: ATP synthase F0F1 subunit alpha [K02111; EC 7.1.2.2, 7.2.2.1]
* ABE83_10700: ATP F0F1 synthase subunit beta [K02112; EC 7.1.2.2, 7.2.2.1]
* ABE83_10715: ATP synthase F0F1 subunit delta [K02113]
* ABE83_10695: ATP synthase subunit epsilon [K02114]
* ABE83_10705: ATP synthase F0F1 subunit gamma [K02115]
* ABE83_00655: cytochrome C oxidase subunit I [K02274; EC 7.1.1.9]
* ABE83_27230: cytochrome C oxidase subunit I [K02274; EC 7.1.1.9]
* ABE83_27225: cytochrome C oxidase subunit II [K02275; EC 7.1.1.9]
* ABE83_27250: cytochrome B561 [K02276; EC 7.1.1.9]
* ABE83_11280: glucosamine-6-phosphate deaminase [K02564; EC 3.5.99.6]
* ABE83_27540: cell division protein [K03587; EC 3.4.16.4]
* ABE83_16770: NADH dehydrogenase [K03885; EC 1.6.5.9]
* ABE83_17585: oxidoreductase [K03885; EC 1.6.5.9]
* ABE83_22575: NADH dehydrogenase [K03885; EC 1.6.5.9]
* ABE83_26385: dehydrogenase [K03885; EC 1.6.5.9]
* ABE83_31785: NADH dehydrogenase [K03885; EC 1.6.5.9]
* ABE83_27255: cystathionine beta-lyase [K03889; EC 7.1.1.8]
* ABE83_27260: ubiquinol-cytochrome C reductase [K03890; EC 7.1.1.8]
* ABE83_27265: ubiquinol-cytochrome c reductase cytochrome b subunit [K03891; EC 7.1.1.8]
* ABE83_10875: penicillin-binding protein [K05364]
* ABE83_18385: penicillin-binding protein [K05364]
* ABE83_21490: penicillin-binding protein [K05364]
* ABE83_28570: penicillin-binding protein [K05364]
* ABE83_12255: penicillin-binding protein [K05366; EC 2.4.99.28, 3.4.16.4]
* ABE83_25090: penicillin-binding protein [K05515; EC 3.4.16.4]
* ABE83_13200: D-alanyl-D-alanine carboxypeptidase [K07258; EC 3.4.16.4]
* ABE83_18610: D-alanyl-D-alanine carboxypeptidase [K07258; EC 3.4.16.4]
* ABE83_21580: D-alanyl-D-alanine carboxypeptidase [K07258; EC 3.4.16.4]
* ABE83_20600: D-alanyl-D-alanine carboxypeptidase [K07259; EC 3.4.16.4, 3.4.21.-]
* ABE83_03500: sugar-binding protein [K08738]
* ABE83_07140: L-lysine 6-monooxygenase [K10531; EC 1.14.13.195, 1.14.13.196]
* ABE83_33455: L-lysine 6-monooxygenase [K10531; EC 1.14.13.195, 1.14.13.196]
* ABE83_00990: membrane protein [K14340; EC 2.4.1.-]
* ABE83_21970: membrane protein [K14340; EC 2.4.1.-]
* ABE83_13405: membrane protein [K16937; EC 1.8.5.2]
* ABE83_14635: DoxX family protein [K16937; EC 1.8.5.2]
* ABE83_27235: cytochrome C oxidase subunit IV [K27109; EC 7.1.1.9]

[Modules complete in this genome]
* Valine/isoleucine biosynthesis, pyruvate => valine / 2-oxobutanoate => isoleucine (M00019)
* Serine biosynthesis, glycerate-3P => serine (M00020)
* GABA (gamma-Aminobutyrate) shunt (M00027)
* C10-C20 isoprenoid biosynthesis, bacteria (M00364)
* C10-C20 isoprenoid biosynthesis, archaea (M00365)
* Histidine biosynthesis, PRPP => histidine (M00026)
* Ornithine biosynthesis, glutamate => ornithine (M00028)
* Methionine degradation (M00035)
* De novo purine biosynthesis, PRPP + glutamine => IMP (M00048)
* Adenine ribonucleotide biosynthesis, IMP => ADP,ATP (M00049)
* Guanine ribonucleotide biosynthesis, IMP => GDP,GTP (M00050)
* Pyrimidine ribonucleotide biosynthesis, UMP => UDP/UTP,CDP/CTP (M00052)
* Ectoine biosynthesis, aspartate => ectoine (M00033)
* Deoxyribonucleotide biosynthesis, ADP/GDP/CDP/UDP => dATP/dGTP/dCTP/dUTP (M00053)
* beta-Oxidation, acyl-CoA synthesis (M00086)
* GABA biosynthesis, eukaryotes, putrescine => GABA (M00135)
* Cysteine biosynthesis, homocysteine + serine => cysteine (M00338)
* NADH:quinone oxidoreductase, prokaryotes (M00144)
* Succinate dehydrogenase, prokaryotes (M00149)
* Citrate cycle, first carbon oxidation, oxaloacetate => 2-oxoglutarate (M00010)
* Citrate cycle, second carbon oxidation, 2-oxoglutarate => oxaloacetate (M00011)
* Glyoxylate cycle (M00012)
* Glycolysis, core module involving three-carbon compounds (M00002)
* Gluconeogenesis, oxaloacetate => fructose-6P (M00003)
* Pentose phosphate pathway (Pentose phosphate cycle) (M00004)
* PRPP biosynthesis, ribose-5P => PRPP (M00005)
* Pentose phosphate pathway, oxidative phase, glucose-6P => ribulose-5P (M00006)
* Glycolysis (Embden-Meyerhof pathway), glucose => pyruvate (M00001)
* NAD biosynthesis, aspartate => quinolinate => NAD (M00115)
* Pentose phosphate pathway, non-oxidative phase, fructose-6P => ribose-5P (M00007)
* Citrate cycle (TCA cycle, Krebs cycle) (M00009)
* Proline biosynthesis, glutamate => proline (M00015)
* Lysine biosynthesis, succinyl-DAP pathway, aspartate => lysine (M00016)
* Methionine biosynthesis, aspartate => homoserine => methionine (M00017)
* Threonine biosynthesis, aspartate => homoserine => threonine (M00018)
* Coenzyme A biosynthesis, pantothenate => CoA (M00120)
* Heme biosynthesis, plants and bacteria, glutamate => heme (M00121)
* Cobalamin biosynthesis, cobyrinate a,c-diamide => cobalamin (M00122)
* Biotin biosynthesis, pimeloyl-ACP/CoA => biotin (M00123)
* C5 isoprenoid biosynthesis, non-mevalonate pathway (M00096)
* Lycopene biosynthesis, geranylgeranyl-PP => lycopene (M00097)
* Propanoyl-CoA metabolism, propanoyl-CoA => succinyl-CoA (M00741)
* Assimilatory sulfate reduction, sulfate => H2S (M00176)
* Purine degradation, xanthine => urea (M00546)
* Cytochrome bc1 complex respiratory unit (M00151)
* Cytochrome c oxidase, prokaryotes (M00155)
* UDP-Glc biosynthesis, Glc => UDP-Glc (M00549)
* Betaine biosynthesis, choline => betaine (M00555)
* Glycine cleavage system (M00621)
* Galactose degradation, Leloir pathway, galactose => alpha-D-glucose-1P (M00632)
* UDP-Gal biosynthesis, Gal => UDP-Gal (M00554)
* Isoleucine biosynthesis, threonine => 2-oxobutanoate => isoleucine (M00570)
* F-type ATPase, prokaryotes and chloroplasts (M00157)
* Phosphate acetyltransferase-acetate kinase pathway, acetyl-CoA => acetate (M00579)
* Leucine biosynthesis, 2-oxoisovalerate => 2-oxoisocaproate (M00432)
* CAM (Crassulacean acid metabolism), dark (M00168)
* Pyruvate oxidation, pyruvate => acetyl-CoA (M00307)
* beta-Oxidation (M00087)
* Phosphatidylethanolamine (PE) biosynthesis, PA => PS => PE (M00093)
* Arginine biosynthesis, ornithine => arginine (M00844)
* Siroheme biosynthesis, glutamyl-tRNA => siroheme (M00846)
* Lipoic acid biosynthesis, plants and bacteria, octanoyl-ACP => dihydrolipoyl-E2/H (M00881)
* Pyrimidine deoxyribonucleotide biosynthesis, UDP => dTTP (M00938)
* Proline degradation, proline => glutamate (M00970)
* Proline metabolism (M00972)
* Guanine ribonucleotide degradation, GMP => Urate (M00959)
* Heme biosynthesis, bacteria, glutamyl-tRNA => coproporphyrin III => heme (M00926)
* UDP-GlcNAc biosynthesis, prokaryotes, Fru-6P => UDP-GlcNAc (M00909)
* Adenine ribonucleotide degradation, AMP => Urate (M00958)
* Pyridoxal phosphate biosynthesis, R5P + glyceraldehyde-3P + glutamine => pyridoxal-P (M00916)
* Menaquinone biosynthesis, futalosine pathway (M00930)
* UDP-MurNAc biosynthesis, Fru-6P => UDP-MurNAc (M00995)
* GDP-L-Fuc biosynthesis, GDP-Man => GDP-L-Fuc (M01016)
* Ornithine-ammonia cycle (M00978)
* Methylcitrate cycle (M00982)
* GDP-Man biosynthesis, Fru-6P => GDP-Man (M01000)

[Related pathways]
* Glycolysis / Gluconeogenesis; Citrate cycle (TCA cycle); Pentose phosphate pathway; Pentose and glucuronate interconversions; Fructose and mannose metabolism; Galactose metabolism; Ascorbate and aldarate metabolism; Fatty acid biosynthesis; Fatty acid degradation; Ubiquinone and other terpenoid-quinone biosynthesis; Oxidative phosphorylation; Arginine biosynthesis; Purine metabolism; Pyrimidine metabolism; Alanine, aspartate and glutamate metabolism; Tetracycline biosynthesis; Glycine, serine and threonine metabolism; Monobactam biosynthesis; Cysteine and methionine metabolism; Valine, leucine and isoleucine degradation; Valine, leucine and isoleucine biosynthesis; Lysine biosynthesis; Lysine degradation; Penicillin and cephalosporin biosynthesis; Arginine and proline metabolism; Carbapenem biosynthesis; Prodigiosin biosynthesis; Histidine metabolism; Tyrosine metabolism; Phenylalanine metabolism; Benzoate degradation; Tryptophan metabolism; Phenylalanine, tyrosine and tryptophan biosynthesis; Novobiocin biosynthesis; Phenazine biosynthesis; beta-Alanine metabolism; Taurine and hypotaurine metabolism; Selenocompound metabolism; Cyanoamino acid metabolism; D-Amino acid metabolism; Glutathione metabolism; Starch and sucrose metabolism; Other glycan degradation; Other types of O-glycan biosynthesis; Mannose type O-glycan biosynthesis; Amino sugar and nucleotide sugar metabolism; Streptomycin biosynthesis; Acarbose and validamycin biosynthesis; O-Antigen nucleotide sugar biosynthesis; O-Antigen repeat unit biosynthesis; Exopolysaccharide biosynthesis; Peptidoglycan biosynthesis; Teichoic acid biosynthesis; Glycerolipid metabolism; Inositol phosphate metabolism; Glycerophospholipid metabolism; Ether lipid metabolism; alpha-Linolenic acid metabolism; Sphingolipid metabolism; Pyruvate metabolism; Dioxin degradation; Xylene degradation; Chloroalkane and chloroalkene degradation; Naphthalene degradation; Aminobenzoate degradation; Glyoxylate and dicarboxylate metabolism; Nitrotoluene degradation; Propanoate metabolism; Styrene degradation; Butanoate metabolism; C5-Branched dibasic acid metabolism; One carbon pool by folate; Methane metabolism; Carbon fixation by Calvin cycle; Other carbon fixation pathways; Thiamine metabolism; Riboflavin metabolism; Vitamin B6 metabolism; Nicotinate and nicotinamide metabolism; Pantothenate and CoA biosynthesis; Biotin metabolism; Lipoic acid metabolism; Folate biosynthesis; Porphyrin metabolism; Terpenoid backbone biosynthesis; Carotenoid biosynthesis; Pinene, camphor and geraniol degradation; Sesquiterpenoid and triterpenoid biosynthesis; Nitrogen metabolism; Sulfur metabolism; Caprolactam degradation; Degradation of flavonoids; Steroid degradation; Biosynthesis of various antibiotics; Biosynthesis of various plant secondary metabolites; Biosynthesis of unsaturated fatty acids; Biosynthesis of ansamycins; Biosynthesis of siderophore group nonribosomal peptides; Biosynthesis of type II polyketide backbone; Biosynthesis of type II polyketide products; Biosynthesis of enediyne antibiotics
